Pentose and glucuronate interconversions in Streptococcus equi subsp. equi
Subsystem of 148942.549 (emmamglass/PATHGENN), a genome-scale metabolic model of Streptococcus equi subsp. equi. It holds 9 reactions and 11 genes.
The model file names no subsystems; reactions are grouped by the subsystem or pathway that their identifiers have in BiGG, VMH, KEGG or MetaCyc, so a group may be only a fragment of its pathway.
Gene identifiers with a prefix, such as sezo:SeseC_00190, appear to be sequence matches in KEGG and can belong to other species.

- L-ribulose-5-phosphate <-> L-Xylulose 5-phosphate in the cytosol. Ribulose Phosphate 3 Epimerase (EC 5.-.-.-, 5.1.3.1, 5.1.3.22), encoded by sezo:SeseC_00190.
- 3-keto-L-gulonate-6-phosphate + H+ -> CO2 + L-Xylulose 5-phosphate in the cytosol. 3-dehydro-L-gulonate-6-phosphate carboxy-lyase (EC 4.1.1.85), encoded by sez:Sez_0171.
- galacturonate <-> D-Tagaturonate in the cytosol. D-Galacturonate aldose-ketose-isomerase (EC 5.3.1.12), encoded by sezo:SeseC_00841.
- UTP + Glucose-1-phosphate <-> PPi + UDP-glucose in the cytosol. GALU (EC 2.7.7.9), encoded by seu:SEQ_0271 or seq:SZO_01720.
- L-ribulose-5-phosphate <-> D-Xylulose5-phosphate in the cytosol. L-ribulose-5-phosphate 4-epimerase (EC 5.1.3.4), encoded by seq:SZO_06540 or sezo:SeseC_00191.
- D-Mannonate -> H2O + 2-keto-3-deoxygluconate in the cytosol. D-mannonate hydro-lyase (EC 4.2.1.8), encoded by sezo:SeseC_00843.
- 2-keto-3-deoxygluconate + NAD <-> 2,5-Diketo-3-deoxy-D-gluconate + NADH + H+ in the cytosol. 2-Dehydro-3-deoxy-D-gluconate:NAD+ 5-oxidoreductase (EC 1.1.1.125, 1.1.1.127), encoded by shu:SHYC_01030 or ful:C4N20_11160.
- Glucuronide + H2O <-> Alcohol + beta-D-Glucuronic acid in the cytosol. beta-D-glucuronoside glucuronosohydrolase (EC 3.2.1.31), encoded by sez:Sez_0686.
- beta-D-Glucuronic acid <-> D-Fructuronate in the cytosol. D-glucuronate aldose-ketose-isomerase (EC 5.3.1.12), encoded by sezo:SeseC_00841.

Genes: sezo:SeseC_00190, sez:Sez_0171, shu:SHYC_01030, ful:C4N20_11160, sezo:SeseC_00841, seu:SEQ_0271, seq:SZO_01720, seq:SZO_06540, sezo:SeseC_00191, sezo:SeseC_00843, sez:Sez_0686